One subsystem of AGORA 1.03 Bifidobacterium mongoliense DSM 21395, a genome-scale metabolic model of Bifidobacterium mongoliense DSM 21395: 11 reactions and 16 genes.

reaction | equation | compartment | EC | gene rule | PMID
Carbamoyl-Phosphate Synthase (Glutamine-Hydrolysing) | 2 ATP + L-glutamine + Water + Bicarbonate => 2 ADP + Carbamoyl phosphate + L-glutamate(1-) + 2 proton + hydrogenphosphate | cytosol | 6.3.5.5 | g.239961.CDS.799 | -
aspartate carbamoyltransferase | L-aspartate(1-) + Carbamoyl phosphate => N-Carbamoyl-L-aspartate + proton + hydrogenphosphate | cytosol | 2.1.3.2 | g.239961.CDS.1760 or g.239961.CDS.1165 | -
Dihydroorotase | (S)-dihydroorotate + Water <=> N-Carbamoyl-L-aspartate + proton | cytosol | 3.5.2.3 | g.239961.CDS.1872 | -
CTP Synthase (Glutamine) | ATP + L-glutamine + Water + UTP => ADP + CTP + L-glutamate(1-) + 2 proton + hydrogenphosphate | cytosol | 6.3.4.2 | g.239961.CDS.799 or g.239961.CDS.767 | -
dihydoorotic acid dehydrogenase (quinone8) | (S)-dihydroorotate + Ubiquinone-8 => Orotate + Ubiquinol-8 | cytosol | - | g.239961.CDS.733 or g.239961.CDS.270 | -
Orotidine-5-phosphate pyrophosphate phosphoribosyltransferase | Orotate + 5-Phospho-alpha-D-ribose 1-diphosphate => Orotidine 5-phosphate + Diphosphate | cytosol | - | g.239961.CDS.1218 or g.239961.CDS.1861 | -
Orotidine-5-Phosphate Decarboxylase | proton + Orotidine 5-phosphate => carbon dioxide + UMP | cytosol | 4.1.1.23 | g.239961.CDS.917 or g.239961.CDS.1035 | -
dihydroorotic acid (menaquinone-8) | (S)-dihydroorotate + Menaquinone 8 => Menaquinol 8 + Orotate | cytosol | - | g.239961.CDS.733 or g.239961.CDS.270 | -
thymidine kinase GTPThymidine | GTP + Thymidine => dTMP + GDP + proton | cytosol | - | - | -
Uridine Kinase (ATP:Uridine) | ATP + Uridine => ADP + proton + UMP | cytosol | 2.7.1.213, 2.7.1.48 | - | -
yUMP synthetase | alpha-D-Ribose 5-phosphate + uracil <=> Water + Pseudouridine 5-phosphate | cytosol | - | (g.239961.CDS.1109 and g.239961.CDS.1382) or unknown genes and g.239961.CDS.1822 and g.239961.CDS.1253 and g.239961.CDS.1774 and unknown gene) | -

Subsystem: Pyrimidine synthesis